SRR9222121.asm1 (Gibbons-Lab/2021_microbiome_course_data): Pyrimidine metabolism
Organism: an organism or community that the file does not name
9 reactions and 9 genes.
The model file names no subsystems; reactions are grouped by the subsystem or pathway that their identifiers have in BiGG, VMH, KEGG or MetaCyc, so a group may be only a fragment of its pathway.

1. DCMP deaminase (DCMPDA), EC 3.5.4.12
   DCMP + H2O + H+ => DUMP + Ammonium  (cytosol)
   Genes: k141_1138_84 or k141_738_15 or k141_868_105

2. Dihydropyrimidinase (DHPD), EC 3.5.2.2
   5,6-dihydrouracil + H2O => N-Carbamoyl-beta-alanine + H+  (cytosol)
   Genes: k141_155_2

3. Beta-ureidopropionase (BUPN), EC 3.5.1.6
   N-Carbamoyl-beta-alanine + H2O + 2 H+ => Beta-Alanine + CO2 + Ammonium  (cytosol)
   Genes: k141_388_2

4. Pyrimidine-nucleoside phosphorylase (cytosine) (PYNP1), EC 2.4.2.2
   Cytosine + Alpha-D-Ribose 1-phosphate <=> Cytidine + Phosphate  (cytosol)
   Genes: k141_778_163

5. ITP:cytidine 5'-phosphotransferase (ITCY), EC 2.7.1.48
   Cytidine + ITP => CMP + H+ + IDP  (cytosol)
   Genes: k141_604_28

6. Pyruvate kinase(5) (PYK5), EC 2.7.1.40
   H+ + IDP + Phosphoenolpyruvate => ITP + Pyruvate  (cytosol)
   Genes: k141_974_51

7. Uridine kinase (ITP:Uridine) (URIK3), EC 2.7.1.48
   ITP + Uridine => H+ + IDP + UMP  (cytosol)
   Genes: k141_604_28

8. RNTR3_2
   CTP + Reduced FMN => DCTP + FMN C17H19N4O9P + H2O  (cytosol)
   Genes: k141_1261_22

9. RNTR4_2
   Reduced FMN + UTP => DUTP + FMN C17H19N4O9P + H2O  (cytosol)
   Genes: k141_1261_22

Genes: k141_388_2, k141_1138_84, k141_738_15, k141_868_105, k141_155_2, k141_604_28, k141_974_51, k141_778_163, k141_1261_22